Transport [c, p] in Saccharomyces cerevisiae S288C
Subsystem of The Consensus Genome-Scale Metabolic Model of Yeast (hongzhonglu/digital_cell_course), a genome-scale metabolic model of Saccharomyces cerevisiae S288C. It holds 29 reactions and 3 genes.

reaction | equation | compartment | EC | gene rule | PMID
r_1111: ADP/ATP transporter | ADP [peroxisome] + ATP [cytoplasm] + H+ [peroxisome] → ADP [cytoplasm] + ATP [peroxisome] + H+ [cytoplasm] | several | - | ANT1 [YPR128C] | -
r_1116: AMP/ATP transporter | AMP [peroxisome] + ATP [cytoplasm] + H+ [peroxisome] → AMP [cytoplasm] + ATP [peroxisome] + H+ [cytoplasm] | several | - | ANT1 [YPR128C] | -
r_1610: 4-hydroxy-2-oxoglutarate transport | 4-hydroxy-2-oxoglutarate [cytoplasm] ⇌ 4-hydroxy-2-oxoglutarate [peroxisome] | several | - | - | -
r_1638: acetylcarnitine transport | O-acetylcarnitine [peroxisome] → O-acetylcarnitine [cytoplasm] | several | - | - | -
r_1647: AKG transporter, peroxisome | 2-oxoglutarate [cytoplasm] ⇌ 2-oxoglutarate [peroxisome] | several | - | - | -
r_1659: aspartate-glutamate transporter | L-aspartate [cytoplasm] + L-glutamate [peroxisome] ⇌ L-aspartate [peroxisome] + L-glutamate [cytoplasm] | several | - | - | -
r_1673: carnitine transport | (R)-carnitine [cytoplasm] → (R)-carnitine [peroxisome] | several | - | - | -
r_1674: carnitine-acetylcarnitine carrier | (R)-carnitine [cytoplasm] + O-acetylcarnitine [peroxisome] → (R)-carnitine [peroxisome] + O-acetylcarnitine [cytoplasm] | several | - | - | -
r_1695: CO2 transport | CO2 [cytoplasm] ⇌ CO2 [peroxisome] | several | - | - | -
r_1700: coenzyme A transport | CoA [peroxisome] ⇌ CoA [cytoplasm] | several | - | - | -
r_1747: diphosphate transport | diphosphate [cytoplasm] ⇌ diphosphate [peroxisome] | several | - | - | -
r_1774: fatty acid transport | palmitate [cytoplasm] ⇌ palmitate [peroxisome] | several | - | PXA2 [YKL188C] and PXA1 [YPL147W] | -
r_1776: fatty acid transport | octanoate [cytoplasm] ⇌ octanoate [peroxisome] | several | - | - | -
r_1817: glyoxylate transport | glyoxylate [cytoplasm] ⇌ glyoxylate [peroxisome] | several | - | - | -
r_1830: H+ diffusion | H+ [cytoplasm] ⇌ H+ [peroxisome] | several | - | - | -
r_1885: L-erythro-4-hydroxyglutamate transport | erythro-4-hydroxy-L-glutamic acid [cytoplasm] ⇌ erythro-4-hydroxy-L-glutamic acid [peroxisome] | several | - | - | -
r_1971: NMN transport | NMN [cytoplasm] ⇌ NMN [peroxisome] | several | - | - | -
r_1980: O2 transport | oxygen [cytoplasm] ⇌ oxygen [peroxisome] | several | - | - | -
r_1991: oxidized thioredoxin transport | TRX1 disulphide [cytoplasm] ⇌ TRX1 disulphide [peroxisome] | several | - | - | -
r_2037: reduced thioredoxin transport | TRX1 [cytoplasm] ⇌ TRX1 [peroxisome] | several | - | - | -
r_2087: tyrosine transport | L-tyrosine [cytoplasm] ⇌ L-tyrosine [peroxisome] | several | - | - | -
r_2098: water diffusion | H2O [cytoplasm] ⇌ H2O [peroxisome] | several | - | - | -
r_2229: butyrate (n-C4:0) transport, cytoplasm-peroxisome | butyrate [cytoplasm] ⇌ butyrate [peroxisome] | several | - | - | -
r_2230: hexanoate (n-C6:0) transport, cytoplasm-peroxisome | hexanoate [cytoplasm] ⇌ hexanoate [peroxisome] | several | - | - | -
r_4601: 3-(4-hydroxyphenyl)pyruvate transport | 3-(4-hydroxyphenyl)pyruvate [cytoplasm] + H+ [cytoplasm] ⇌ 3-(4-hydroxyphenyl)pyruvate [peroxisome] + H+ [peroxisome] | several | - | - | -
r_4686: propionate transport, cytosol | propionate [peroxisome] ⇌ propionate [cytoplasm] | several | - | - | -
r_1688: citrate/isocitrate antiport | citrate [cytoplasm] + isocitrate [peroxisome] ⇌ citrate [peroxisome] + isocitrate [cytoplasm] | several | - | - | -
r_1689: citrate/malate antiport | (S)-malate [cytoplasm] + citrate [peroxisome] ⇌ (S)-malate [peroxisome] + citrate [cytoplasm] | several | - | - | -
r_1930: malate/oxaloacetate shuttle | (S)-malate [peroxisome] + oxaloacetate [cytoplasm] ⇌ (S)-malate [cytoplasm] + oxaloacetate [peroxisome] | several | - | - | -

Genes: ANT1, PXA2, PXA1